SRR9222312.asm1 (Gibbons-Lab/2021_microbiome_course_data): Redox Metabolism
Organism: an organism or community that the file does not name
6 reactions and 4 genes.
The model file names no subsystems; reactions are grouped by the subsystem or pathway that their identifiers have in BiGG, VMH, KEGG or MetaCyc, so a group may be only a fragment of its pathway.

1. Aldehyde dehydrogenase  formaldehyde  NAD (ALDD1), EC 1.2.1.46
   Formaldehyde + H2O + NAD+ => Formate + 2 H+ + NADH  (cytosol)
   Genes: k141_21_162

2. MYCTR
   2 Mycothiol (reduced) + NADP+ <=> H+ + Mycothiol (oxidized - dimer) + NADPH  (cytosol)
   Genes: k141_27_327

3. MYCTR2
   Oxidized glutathione + 2 Mycothiol (reduced) => 2 Reduced glutathione + Mycothiol (oxidized - dimer)  (cytosol)
   Genes: k141_27_327

4. Nitronate Monooxygenase (NMO)
   Ethanolamine + Reduced FMN + O2 => Acetaldehyde + FMN C17H19N4O9P + Nitrite + 6 H+  (cytosol)
   Genes: k141_27_494

5. CMCBTFL
   Carboxymycobactin T (R=8 carbon, final carbon is carboxyl group) [cytosol] + Iron (Fe3+) [extracellular space] => Iron(III) chelated carboxymycobactin T (R=8 carbon, final carbon is carboxyl group) [cytosol]
   Genes: k141_27_456

6. CMCBTFU
   Iron(III) chelated carboxymycobactin T (R=8 carbon, final carbon is carboxyl group) => Carboxymycobactin T (R=8 carbon, final carbon is carboxyl group) + Iron (Fe3+) + H+  (cytosol)
   Genes: k141_27_456